Cardiolipin Biosynthesis CL(10:0/a-15:0/20:0/a-21:0) (PW181380)

Organism: Homo sapiens
Category: Metabolic

Summary:
Cardiolipin (CL) is an important component of the inner mitochondrial membrane where it constitutes about 20% of the total lipid composition. It is essential for the optimal function of numerous enzymes that are involved in mitochondrial energy metabolism (Wikipedia). Cardiolipin biosynthesis occurs mainly in the mitochondria, but there also exists an alternative synthesis route for CDP-diacylglycerol that takes place in the endoplasmic reticulum. This second route may supplement this pathway. All membrane-localized enzymes are coloured dark green in the image. First, dihydroxyacetone phosphate (or glycerone phosphate) from glycolysis is used by the cytosolic enzyme glycerol-3-phosphate dehydrogenase [NAD(+)] to synthesize sn-glycerol 3-phosphate. Second, the mitochondrial outer membrane enzyme glycerol-3-phosphate acyltransferase esterifies an acyl-group to the sn-1 position of sn-glycerol 3-phosphate to form 1-acyl-sn-glycerol 3-phosphate (lysophosphatidic acid or LPA). Third, the enzyme 1-acyl-sn-glycerol-3-phosphate acyltransferase converts LPA into phosphatidic acid (PA or 1,2-diacyl-sn-glycerol 3-phosphate) by esterifying an acyl-group to the sn-2 position of the glycerol backbone. PA is then transferred to the inner mitochondrial membrane to continue cardiolipin synthesis. Fourth, magnesium-dependent phosphatidate cytidylyltransferase catalyzes the conversion of PA into CDP-diacylglycerol. Fifth, CDP-diacylglycerol--glycerol-3-phosphate 3-phosphatidyltransferase synthesizes phosphatidylglycerophosphate (PGP). Sixth, phosphatidylglycerophosphatase and protein-tyrosine phosphatase dephosphorylates PGP to form phosphatidylglycerol (PG). Last, cardiolipin synthase catalyzes the synthesis of cardiolipin by transferring a phosphatidyl group from a second CDP-diacylglycerol to PG. It requires a divalent metal cation cofactor.

References:
PMID 16678169, PMID 21173190, PMID 22409430, PMID 18238778, PMID 16460752